Amino sugar and nucleotide sugar metabolism in Methanoculleus bourgensis (strain ATCC 43281 / DSM 3045 / OCM 15 / MS2)
Subsystem of Path2Models BMID000000142677, a genome-scale metabolic model of Methanoculleus bourgensis (strain ATCC 43281 / DSM 3045 / OCM 15 / MS2). It holds 14 reactions and 13 genes.
The model assigns no subsystems; reactions are grouped by the KEGG pathway of their KEGG reaction, so a group may be only a fragment of its pathway. Arrows are two-way because the pipeline did not curate directions.

1. D-mannose 6-phosphate 1,6-phosphomutase, EC 5.4.2.8
   alpha-D-mannose 1-phosphate(2-) ⇌ D-mannopyranose 6-phosphate(2-)  (intracellular)
   Genes: glmM or BN140_RS12630

2. UDP-glucose 4-epimerase, EC 5.1.3.2
   UDP-D-glucose(2-) ⇌ UDP-alpha-D-galactose  (intracellular)
   Genes: BN140_RS01195 or BN140_RS05565 or BN140_RS08990 or BN140_RS09060

3. UTP:N-acetyl-alpha-D-glucosamine-1-phosphate uridylyltransferase, EC 2.7.7.23
   H(+) + diphosphate(3-) + UDP-N-acetyl-alpha-D-glucosamine(2-) ⇌ H(+) + UTP (3-) + N-acetyl-alpha-D-glucosamine 1-phosphate(2-)  (intracellular)
   Genes: glmU

4. Acetyl-CoA:D-glucosamine-1-phosphate N-acetyltransferase, EC 2.3.1.157
   H(+) + CoA + N-acetyl-alpha-D-glucosamine 1-phosphate(2-) ⇌ acetyl-CoA(4-) + alpha-D-glucosamine 1-phosphate(1-)  (intracellular)
   Genes: glmU

5. D-Glucosamine 1-phosphate 1,6-phosphomutase, EC 5.4.2.10, 5.4.2.2
   alpha-D-glucosamine 1-phosphate(1-) ⇌ 2-ammonio-2-deoxy-D-glucopyranose 6-phosphate(1-)  (intracellular)
   Genes: glmM

6. L-glutamine:D-fructose-6-phosphate isomerase (deaminating), EC 2.6.1.16
   L-glutamine zwitterion + beta-D-fructofuranose 6-phosphate(2-) ⇌ 2-ammonio-2-deoxy-D-glucopyranose 6-phosphate(1-) + L-glutamate  (intracellular)
   Genes: glmS

7. D-glucosamine-6-phosphate aminohydrolase (ketol isomerizing), EC 3.5.99.6
   H2O + 2-ammonio-2-deoxy-D-glucopyranose 6-phosphate(1-) ⇌ NH4(+) + beta-D-fructofuranose 6-phosphate(2-)  (intracellular)
   Genes: glmS

8. alpha-D-Glucose 6-phosphate ketol-isomerase, EC 5.3.1.9
   beta-D-fructofuranose 6-phosphate(2-) ⇌ alpha-D-glucose 6-phosphate(2-)  (intracellular)
   Genes: BN140_RS02220 or BN140_RS10435

9. alpha-D-Glucose 1-phosphate 1,6-phosphomutase, EC 5.4.2.10, 5.4.2.2, 5.4.2.5, 5.4.2.6, 5.4.2.8
   alpha-D-glucose 6-phosphate(2-) ⇌ alpha-D-glucose 1-phosphate(2-)  (intracellular)
   Genes: glmM

10. ATP:alpha-D-glucose 6-phosphotransferase, EC 2.7.1.1, 2.7.1.2
   H(+) + alpha-D-glucose 6-phosphate(2-) + ADP ⇌ ATP + alpha-D-glucose  (intracellular)
   Genes: BN140_RS12915

11. Polyphosphate:D-glucose 6-phosphotransferase, EC 2.7.1.63
   an oligophosphate + alpha-D-glucose ⇌ an oligophosphate + alpha-D-glucose 6-phosphate(2-)  (intracellular)
   Genes: BN140_RS12915

12. UDP-N-acetyl-D-glucosamine 2-epimerase, EC 3.2.1.-, 3.2.1.183, 5.1.3.14
   H2O + UDP-N-acetyl-alpha-D-glucosamine(2-) ⇌ H(+) + UDP + N-acetyl-alpha-D-mannosamine  (intracellular)
   Genes: wecB or wecB or wecB or wecB

13. UDP-N-acetyl-D-glucosamine 2-epimerase, EC 5.1.3.14
   UDP-N-acetyl-alpha-D-glucosamine(2-) ⇌ UDP-N-acetyl-alpha-D-mannosamine  (intracellular)
   Genes: wecB or wecB or wecB or wecB

14. UDP-N-acetyl-D-mannosamine:NAD+ 1-oxidoreductase, EC 1.1.1.336
   H2O + 2 NAD(+) + UDP-N-acetyl-alpha-D-mannosamine ⇌ 3 H(+) + 2 NADH(2-) + UDP-N-acetyl-alpha-D-mannosaminouronate  (intracellular)
   Genes: BN140_RS11885